# DNA replication - Bacillus cereus AH187
KEGG pathway bcr03030
Organism: Bacillus cereus AH187 (Prokaryotes > Bacteria > Bacilli > Bacillus)
The steps and any description are KEGG's general ones. This genome's genes are matched to them by orthology.
Only part of this genome's gene assignments is listed here.
Class: Genetic Information Processing > Replication and repair

[Genes]
- ligA (BCAH187_A0378): DNA ligase, NAD-dependent [K01972; EC 6.5.1.2]
- dnaB1 (BCAH187_A0637): replicative DNA helicase [K02314; EC 5.6.2.3]
- dnaB2 (BCAH187_A1111): replicative DNA helicase [K02314; EC 5.6.2.3]
- BCAH187_A5656: replicative DNA helicase [K02314; EC 5.6.2.3]
- dnaG (BCAH187_A4427): DNA primase [K02316; EC 2.7.7.101]
- polA (BCAH187_A4712): DNA polymerase I [K02335; EC 2.7.7.7]
- dnaE (BCAH187_A4730): DNA polymerase III, alpha subunit [K02337; EC 2.7.7.7]
- dnaN1 (BCAH187_A0002): DNA polymerase III, beta subunit [K02338; EC 2.7.7.7]
- dnaN2 (BCAH187_A2750): DNA polymerase III, beta subunit [K02338; EC 2.7.7.7]
- dnaN (BCAH187_C0074): DNA polymerase III, beta subunit [K02338; EC 2.7.7.7]
- holA (BCAH187_A4456): DNA polymerase III, delta subunit [K02340; EC 2.7.7.7]
- holB (BCAH187_A0040): DNA polymerase III, delta prime subunit [K02341; EC 2.7.7.7]
- BCAH187_A3637: putative DNA polymerase III, epsilon subunit [K02342; EC 2.7.7.7]
- dnaX (BCAH187_A0026): DNA polymerase III, gamma and tau subunits [K02343; EC 2.7.7.7]
- ssb2 (BCAH187_A2311): single-stranded DNA-binding protein [K03111]
- ssb1 (BCAH187_A5661): single-stranded DNA-binding protein [K03111]
- rnhA (BCAH187_A1764): RNase H [K03469; EC 3.1.26.4]
- BCAH187_A1768: conserved domain protein [K03469; EC 3.1.26.4]
- rnhB (BCAH187_A3884): ribonuclease HII [K03470; EC 3.1.26.4]
- rnh (BCAH187_A4682): ribonuclease HIII [K03471; EC 3.1.26.4]
- polC (BCAH187_A3865): DNA polymerase III, alpha subunit, Gram-positive type [K03763; EC 2.7.7.7]
